One subsystem of Lahtvee2016 - Automatically generated model for S. cerevisiae - temp38_3 (BioModels MODEL1511100030), a genome-scale metabolic model of Saccharomyces cerevisiae: 4 reactions.

- UDP-glucose + alpha-D-glucose 6-phosphate ⇌ alpha,alpha'-trehalose 6-phosphate + UDP in the cytosol. Trehalose-6-phosphate synthase (EC 2.4.1.15), no gene assigned.
- alpha,alpha'-trehalose 6-phosphate + H2O ⇌ alpha,alpha-trehalose + phosphate in the cytosol. Trehalose-phosphatase (EC 3.1.3.12), no gene assigned.
- alpha,alpha-trehalose + H2O → 2 alpha-D-glucose in the cytosol. Vacuolar acid trehalase (EC 3.2.1.28), no gene assigned.
- UDP-glucose + alpha-D-glucose 6-phosphate → alpha,alpha'-trehalose 6-phosphate + UDP in the cytosol. Trehalose synthase complex regulatory subunit TPS3 (EC 2.4.1.15), no gene assigned.

Subsystem: Trehalose metabolism